Alternate Carbon Metabolism in Thermus scotoductus SA-01
Subsystem of KBase model GCF_000187005.1, a genome-scale metabolic model of Thermus scotoductus SA-01. It holds 5 reactions and 6 genes.
The model file names no subsystems; reactions are grouped by the subsystem or pathway that their identifiers have in BiGG, VMH, KEGG or MetaCyc, so a group may be only a fragment of its pathway.

- H2O + LACT <-> D-Glucose + Galactose in the cytosol. Lactose galactohydrolase (EC 3.2.1.108, 3.2.1.23), encoded by TSC_RS09425. KEGG R06114.
- Maltose + Maltohexaose <-> D-Glucose + Maltoheptaose in the cytosol. Amylomaltase (maltohexaose) (EC 2.4.1.25), encoded by TSC_RS03945.
- Glycolate + Ubiquinone-8 <-> Glyoxalate + Ubiquinol-8 in the cytosol. Glycolate oxidase, encoded by TSC_RS02660 and TSC_RS02670 and TSC_RS02665 and TSC_RS12255.
- Glycolate + Menaquinone 8 -> Glyoxalate + Menaquinol 8 in the cytosol. Glycolate oxidase, encoded by TSC_RS02660 and TSC_RS02670 and TSC_RS02665 and TSC_RS12255.
- Glycolate + 2-Demethylmenaquinone 8 -> Glyoxalate + 2-Demethylmenaquinol 8 in the cytosol. Glycolate oxidase, encoded by TSC_RS02660 and TSC_RS02670 and TSC_RS02665 and TSC_RS12255.